Pathway: Biotin metabolism - Burkholderia pseudomallei 1026b
KEGG pathway bpz00780
Organism: Burkholderia pseudomallei 1026b (Prokaryotes > Bacteria > Betaproteobacteria > Burkholderia)
Genes are placed on KEGG's reference pathway by orthology. The organism may not use every step.
Only part of this genome's gene assignments is listed here.
Class: Metabolism > Metabolism of cofactors and vitamins

[Biotin biosynthesis, pimeloyl-ACP/CoA => biotin (module M00123, complete in this genome)]
(1) Pimeloyl-[acyl-carrier protein] => 8-Amino-7-oxononanoate. Pimeloyl-[acyl-carrier protein] + L-Alanine <=> 8-Amino-7-oxononanoate + Acyl-carrier protein + CO2 (R10124, EC 2.3.1.47). Catalysed by 8-amino-7-oxononanoate synthase: wcbT (BP1026B_I0523), bioF (BP1026B_I3140).
(2) New starting compound: Pimeloyl-CoA => 8-Amino-7-oxononanoate. Pimeloyl-CoA + L-Alanine <=> 8-Amino-7-oxononanoate + CoA + CO2 (R03210, EC 2.3.1.47). Catalysed by 8-amino-7-oxononanoate synthase: wcbT, bioF.
(3) 8-Amino-7-oxononanoate => 7,8-Diaminononanoate. S-Adenosyl-L-methionine + 8-Amino-7-oxononanoate <=> S-Adenosyl-4-methylthio-2-oxobutanoate + 7,8-Diaminononanoate (R03231, EC 2.6.1.62). Catalysed by adenosylmethionine---8-amino-7-oxononanoate aminotransferase: bioA (BP1026B_I3139).
(4) 7,8-Diaminononanoate => Dethiobiotin. ATP + 7,8-Diaminononanoate + CO2 <=> ADP + Orthophosphate + Dethiobiotin (R03182, EC 6.3.3.3). Catalysed by dethiobiotin synthetase: bioD (BP1026B_I3141).
(5) Dethiobiotin => Biotin. Dethiobiotin + Sulfur donor + 2 S-Adenosyl-L-methionine + 2 e- + 2 H+ <=> Biotin + 2 L-Methionine + 2 5'-Deoxyadenosine (R01078, EC 2.8.1.6). Catalysed by biotin synthase: bioB (BP1026B_I3142).

[Pimeloyl-ACP biosynthesis, BioC-BioH pathway, malonyl-ACP => pimeloyl-ACP (module M00572, partly present)]
(1) Malonyl-[acyl-carrier protein] => Malonyl-[acp] methyl ester. S-Adenosyl-L-methionine + Malonyl-[acyl-carrier protein] <=> S-Adenosyl-L-homocysteine + Malonyl-[acp] methyl ester (R09543, EC 2.1.1.197). Catalysed by malonyl-CoA O-methyltransferase: BP1026B_I3055.
(2) Malonyl-[acp] methyl ester => 3-Ketoglutaryl-[acp] methyl ester. Malonyl-[acp] methyl ester + Malonyl-[acyl-carrier protein] <=> 3-Ketoglutaryl-[acp] methyl ester + CO2 + Acyl-carrier protein (R10115, EC 2.3.1.179). Catalysed by 3-oxoacyl-[acyl-carrier-protein] synthase II: fabF (BP1026B_I0880).
(3) 3-Ketoglutaryl-[acp] methyl ester => 3-Hydroxyglutaryl-[acp] methyl ester. 3-Ketoglutaryl-[acp] methyl ester + NADPH + H+ <=> 3-Hydroxyglutaryl-[acp] methyl ester + NADP+ (R10116, EC 1.1.1.100). Catalysed by 3-oxoacyl-[acyl-carrier protein] reductase: BP1026B_I0876, BP1026B_I2389, fabG (BP1026B_I2520), BP1026B_II0950, BP1026B_II1332.
(4) 3-Hydroxyglutaryl-[acp] methyl ester => Enoylglutaryl-[acp] methyl ester. 3-Hydroxyglutaryl-[acp] methyl ester <=> Enoylglutaryl-[acp] methyl ester + H2O (R10117, EC 4.2.1.59). Catalysed by 3-hydroxyacyl-[acyl-carrier-protein] dehydratase: fabZ (BP1026B_I1247).
(5) Enoylglutaryl-[acp] methyl ester => Glutaryl-[acp] methyl ester. Enoylglutaryl-[acp] methyl ester + NADPH + H+ <=> Glutaryl-[acp] methyl ester + NADP+ (R10118, EC 1.3.1.10). Catalysed by enoyl-[acyl-carrier protein] reductase I: fabI (BP1026B_I1187), BP1026B_II0795.
(6) Glutaryl-[acp] methyl ester => 3-Ketopimeloyl-[acp] methyl ester. Glutaryl-[acp] methyl ester + Malonyl-[acyl-carrier protein] <=> 3-Ketopimeloyl-[acp] methyl ester + CO2 + Acyl-carrier protein (R10119, EC 2.3.1.179). Catalysed by 3-oxoacyl-[acyl-carrier-protein] synthase II: fabF.
(7) 3-Ketopimeloyl-[acp] methyl ester => 3-Hydroxypimeloyl-[acp] methyl ester. 3-Ketopimeloyl-[acp] methyl ester + NADPH + H+ <=> 3-Hydroxypimeloyl-[acp] methyl ester + NADP+ (R10120, EC 1.1.1.100). Catalysed by 3-oxoacyl-[acyl-carrier protein] reductase: BP1026B_I0876, BP1026B_I2389, fabG, BP1026B_II0950, BP1026B_II1332.
(8) 3-Hydroxypimeloyl-[acp] methyl ester => Enoylpimeloyl-[acp] methyl ester. 3-Hydroxypimeloyl-[acp] methyl ester <=> Enoylpimeloyl-[acp] methyl ester + H2O (R10121, EC 4.2.1.59). Catalysed by 3-hydroxyacyl-[acyl-carrier-protein] dehydratase: fabZ.
(9) Enoylpimeloyl-[acp] methyl ester => Pimeloyl-[acyl-carrier protein] methyl ester. Enoylpimeloyl-[acp] methyl ester + NADPH + H+ <=> Pimeloyl-[acyl-carrier protein] methyl ester + NADP+ (R10122, EC 1.3.1.10). Catalysed by enoyl-[acyl-carrier protein] reductase I: fabI, BP1026B_II0795.
(10) Pimeloyl-[acyl-carrier protein] methyl ester => Pimeloyl-[acyl-carrier protein]. Reaction R09725.

[Further reactions]
* 8-Amino-7-(carboxyamino)nonanoate => Dethiobiotin. 8-Amino-7-(carboxyamino)nonanoate + ATP <=> Dethiobiotin + ADP + Orthophosphate (R12934, EC 6.3.3.3). Catalysed by dethiobiotin synthetase: bioD.
* Biotin => Biotinyl-5'-AMP. ATP + Biotin <=> Diphosphate + Biotinyl-5'-AMP (R01074, EC 6.3.4.15). Catalysed by BirA family transcriptional regulator, biotin operon repressor / biotin---[acetyl-CoA-carboxylase] ligase: BP1026B_I3108.
* Biotinyl-5'-AMP => Holo-[carboxylase]. Biotinyl-5'-AMP + Apo-[carboxylase] <=> AMP + Holo-[carboxylase] (R05145, EC 6.3.4.15). Catalysed by BirA family transcriptional regulator, biotin operon repressor / biotin---[acetyl-CoA-carboxylase] ligase: BP1026B_I3108.

[Modules complete in this genome]
* Biotin biosynthesis, pimeloyl-ACP/CoA => biotin (M00123)
